Reactions with no subsystem in an organism or community that the file does not name
Subsystem of iECED1_1282 (pascalaldo/bigg_models_data), a genome-scale metabolic model of an organism or community that the file does not name. It holds 20 reactions and 25 genes.

reaction | equation | compartment | EC | gene rule | PMID
DsbC:glutathione thiotransferase | protein disulfide isomerase II (oxidized) + 2 Reduced glutathione → protein disulfide isomerase II (reduced) + Oxidized glutathione | periplasm | - | ECED1_3352 | -
DsbD reductase | fused thiol:disulfide interchange protein (oxidized) + Reduced thioredoxin → fused thiol:disulfide interchange protein (reduced) + Oxidized thioredoxin | cytosol | - | (ECED1_4924 and ECED1_3014) or (ECED1_4924 and ECED1_4466) | -
DsbG:glutathione thiotransferase | periplasmic disulfide isomerase/thiol-disulphide oxidase (oxidized) + 2 Reduced glutathione → periplasmic disulfide isomerase/thiol-disulphide oxidase (reduced) + Oxidized glutathione | periplasm | - | ECED1_0603 | -
glutaredoxin reductase | glutaredoxin (oxidized) + 2 Reduced glutathione → glutaredoxin (reduced) + Oxidized glutathione | cytosol | 1.8.4.2 | ECED1_1208 or ECED1_4296 or ECED1_1853 or ECED1_0813 | -
L-Lactate dehydrogenase (ubiquinone) | L-Lactate + Ubiquinone-8 → Pyruvate + Ubiquinol-8 | cytosol | - | ECED1_4291 or (ECED1_0344 and ECED1_0345 and ECED1_0346) | -
L-Lactate dehydrogenase (menaquinone) | L-Lactate + Menaquinone 8 → Menaquinol 8 + Pyruvate | cytosol | - | ECED1_4291 or (ECED1_0344 and ECED1_0345 and ECED1_0346) | -
E. coli biomass objective function (iJO1366) - WT - with 53.95 GAM estimate | 0.000223 10-Formyltetrahydrofolate [cytosol] + 0.000223 2-Demethylmenaquinol 8 [cytosol] + 2.5e-05 [2Fe-2S] iron-sulfur cluster [cytosol] + 0.000248 [4Fe-4S] iron-sulfur cluster [cytosol] + 0.000223 5-Methyltetrahydrofolate [cytosol] + 0.000279 Acetyl-CoA [cytosol] + 0.000223 Adenosylcobalamin [cytosol] + 0.499149 L-Alanine [cytosol] + 0.000223 S-Adenosyl-L-methionine [cytosol] + 0.28742 L-Arginine [cytosol] + 0.234232 L-Asparagine [cytosol] + 0.234232 L-Aspartate [cytosol] + 54.12 ATP [cytosol] + 0.000116 bis-molybdopterin guanine dinucleotide [cytosol] + 2e-06 Biotin [cytosol] + 0.004952 Calcium [cytosol] + 0.000223 chorismate [cytosol] + 0.004952 Chloride [cytosol] + 0.002944 cardiolipin (tetrahexadecanoyl, n-C16:0) [periplasm] + 0.00229 cardiolipin (tetrahexadec-9-enoyl, n-C16:1) [periplasm] + 0.00118 cardiolipin (tetraoctadec-11-enoyl, n-C18:1) [periplasm] + 0.000168 CoA [cytosol] + 2.4e-05 Co2+ [cytosol] + 0.008151 core oligosaccharide lipid A [extracellular space] + 0.129799 CTP [cytosol] + 0.000674 Cu2+ [cytosol] + 0.088988 L-Cysteine [cytosol] + 0.024805 dATP [cytosol] + 0.025612 dCTP [cytosol] + 0.025612 dGTP [cytosol] + 0.024805 dTTP [cytosol] + 0.000223 Enterochelin [cytosol] + 0.000223 FAD [cytosol] + 0.006388 Fe2+ [cytosol] + 0.007428 Fe3+ [cytosol] + 0.255712 L-Glutamine [cytosol] + 0.255712 L-Glutamate [cytosol] + 0.595297 Glycine [cytosol] + 0.154187 Glycogen [cytosol] + 0.000223 Reduced glutathione [cytosol] + 0.209121 GTP [cytosol] + 48.7529 H2O [cytosol] + 0.000223 Heme O [cytosol] + 0.092056 L-Histidine [cytosol] + 0.282306 L-Isoleucine [cytosol] + 0.18569 potassium [cytosol] + 0.437778 L-Leucine [cytosol] + 3e-06 lipoate (protein bound) [cytosol] + 0.333448 L-Lysine [cytosol] + 3.1e-05 Malonyl-CoA [cytosol] + 0.149336 L-Methionine [cytosol] + 0.008253 magnesium [cytosol] + 0.000223 5,10-Methylenetetrahydrofolate [cytosol] + 0.000658 Mn2+ [cytosol] + 7e-06 Molybdate [cytosol] + 7e-06 molybdopterin cytosine dinucleotide [cytosol] + 7e-06 molybdopterin guanine dinucleotide [cytosol] + 0.000223 Menaquinol 8 [cytosol] + 0.001345 two linked disacharide tripeptide murein units (uncrosslinked, middle of chain) [periplasm] + 0.000605 two disacharide linked murein units, tripeptide crosslinked tetrapeptide (A2pm->D-ala) (middle of chain) [periplasm] + 0.005381 two linked disacharide tetrapeptide murein units (uncrosslinked, middle of chain) [periplasm] + 0.005448 two disacharide linked murein units, tetrapeptide corsslinked tetrapeptide (A2pm->D-ala) (middle of chain) [periplasm] + 0.000673 three disacharide linked murein units (tetrapeptide crosslinked tetrapeptide (A2pm->D-ala) & tetrapeptide corsslinked tetrapeptide (A2pm->D-ala)) (middle of chain) [periplasm] + 0.001787 NAD+ [cytosol] + 4.5e-05 NADH [cytosol] + 0.000112 NADP+ [cytosol] + 0.000335 NADPH [cytosol] + 0.012379 Ammonium [cytosol] + 0.000307 nickel [cytosol] + 0.012366 phosphatidylethanolamine (dihexadecanoyl, n-C16:0) [cytosol] + 0.031798 phosphatidylethanolamine (dihexadecanoyl, n-C16:0) [periplasm] + 0.009618 phosphatidylethanolamine (dihexadec-9enoyl, n-C16:1) [cytosol] + 0.024732 phosphatidylethanolamine (dihexadec-9enoyl, n-C16:1) [periplasm] + 0.004957 phosphatidylethanolamine (dioctadec-11-enoyl, n-C18:1) [cytosol] + 0.012747 phosphatidylethanolamine (dioctadec-11-enoyl, n-C18:1) [periplasm] + 0.005707 Phosphatidylglycerol (dihexadecanoyl, n-C16:0) [cytosol] + 0.004892 Phosphatidylglycerol (dihexadecanoyl, n-C16:0) [periplasm] + 0.004439 Phosphatidylglycerol (dihexadec-9-enoyl, n-C16:1) [cytosol] + 0.003805 Phosphatidylglycerol (dihexadec-9-enoyl, n-C16:1) [periplasm] + 0.002288 Phosphatidylglycerol (dioctadec-11-enoyl, n-C18:1) [cytosol] + 0.001961 Phosphatidylglycerol (dioctadec-11-enoyl, n-C18:1) [periplasm] + 0.180021 L-Phenylalanine [cytosol] + 0.000223 Protoheme [cytosol] + 0.214798 L-Proline [cytosol] + 0.03327 Putrescine [cytosol] + 0.000223 Pyridoxal 5'-phosphate [cytosol] + 0.000223 Ubiquinol-8 [cytosol] + 0.000223 Riboflavin [cytosol] + 0.209684 L-Serine [cytosol] + 0.000223 Siroheme [cytosol] + 0.004126 Sulfate [cytosol] + 0.006744 Spermidine [cytosol] + 9.8e-05 Succinyl-CoA [cytosol] + 0.000223 5,6,7,8-Tetrahydrofolate [cytosol] + 0.000223 Thiamine diphosphate [cytosol] + 0.246506 L-Threonine [cytosol] + 0.055234 L-Tryptophan [cytosol] + 0.133993 L-Tyrosine [cytosol] + 5.5e-05 Undecaprenyl diphosphate [cytosol] + 0.140101 UTP [cytosol] + 0.411184 L-Valine [cytosol] + 0.000324 Zinc [cytosol] → 53.95 ADP [cytosol] + 53.95 H+ [cytosol] + 53.9459 Phosphate [cytosol] + 0.749831 Diphosphate [cytosol] | several | - | - | -
Phosphonate hydrogenase (periplasm) | H2O + Phosphonate → H2 + Phosphate | periplasm | - | ECED1_0406 | -
superoxide dismutase | 2 H+ + 2 Superoxide anion → Hydrogen peroxide + O2 | periplasm | 1.15.1.1 | ECED1_1847 | - Closed in the default model.
urocanate hydratase | H2O + Urocanate → 4-Imidazolone-5-propanoate | cytosol | - | - | - Closed in the default model.
Arginine deiminase | L-Arginine + H2O → L-Citrulline + Ammonium | cytosol | - | ECED1_5105 | -
flavodoxin reductase NADPH | flavodoxin-oxidized + H+ + NADPH → flavodoxin-reduced + NADP+ | cytosol | 1.19.1.1, 1.19.1. | (ECED1_0666 and ECED1_4626) or (ECED1_3354 and ECED1_4626) | -
glutathione peroxidase | 2 Reduced glutathione + Hydrogen peroxide → Oxidized glutathione + 2 H2O | cytosol | - | ECED1_1912 | -
Octadecenoyl coa cis trans isomerization | Octadecenoyl-CoA (n-C18:1CoA) → trans-Octadec-2-enoyl-CoA | cytosol | - | ECED1_4548 | -
Valine pyruvate aminotransferase | 3-Methyl-2-oxobutanoate + L-Alanine → Pyruvate + L-Valine | cytosol | - | ECED1_4260 | -
E. coli biomass objective function (iJO1366) - core - with 53.95 GAM estimate | 0.000223 10-Formyltetrahydrofolate [cytosol] + 2.6e-05 [2Fe-2S] iron-sulfur cluster [cytosol] + 0.000223 2-Octaprenyl-6-hydroxyphenol [cytosol] + 0.00026 [4Fe-4S] iron-sulfur cluster [cytosol] + 0.513689 L-Alanine [cytosol] + 0.000223 S-Adenosyl-L-methionine [cytosol] + 0.295792 L-Arginine [cytosol] + 0.241055 L-Asparagine [cytosol] + 0.241055 L-Aspartate [cytosol] + 54.1248 ATP [cytosol] + 0.000122 bis-molybdopterin guanine dinucleotide [cytosol] + 2e-06 Biotin [cytosol] + 0.005205 Calcium [cytosol] + 0.005205 Chloride [cytosol] + 0.000576 CoA [cytosol] + 2.5e-05 Co2+ [cytosol] + 0.133508 CTP [cytosol] + 0.000709 Cu2+ [cytosol] + 0.09158 L-Cysteine [cytosol] + 0.026166 dATP [cytosol] + 0.027017 dCTP [cytosol] + 0.027017 dGTP [cytosol] + 0.026166 dTTP [cytosol] + 0.000223 FAD [cytosol] + 0.006715 Fe2+ [cytosol] + 0.007808 Fe3+ [cytosol] + 0.26316 L-Glutamine [cytosol] + 0.26316 L-Glutamate [cytosol] + 0.612638 Glycine [cytosol] + 0.215096 GTP [cytosol] + 48.6015 H2O [cytosol] + 0.094738 L-Histidine [cytosol] + 0.290529 L-Isoleucine [cytosol] + 0.195193 potassium [cytosol] + 0.019456 KDO(2)-lipid IV(A) [extracellular space] + 0.450531 L-Leucine [cytosol] + 0.343161 L-Lysine [cytosol] + 0.153686 L-Methionine [cytosol] + 0.008675 magnesium [cytosol] + 0.000223 5,10-Methylenetetrahydrofolate [cytosol] + 0.000691 Mn2+ [cytosol] + 7e-06 Molybdate [cytosol] + 0.013894 two disacharide linked murein units, pentapeptide crosslinked tetrapeptide (A2pm->D-ala) (middle of chain) [periplasm] + 0.001831 NAD+ [cytosol] + 0.000447 NADP+ [cytosol] + 0.013013 Ammonium [cytosol] + 0.000323 nickel [cytosol] + 0.017868 phosphatidylethanolamine (dihexadecanoyl, n-C16:0) [cytosol] + 0.045946 phosphatidylethanolamine (dihexadecanoyl, n-C16:0) [periplasm] + 0.054154 phosphatidylethanolamine (dihexadec-9enoyl, n-C16:1) [cytosol] + 0.02106 phosphatidylethanolamine (dihexadec-9enoyl, n-C16:1) [periplasm] + 0.185265 L-Phenylalanine [cytosol] + 0.000223 Protoheme [cytosol] + 0.221055 L-Proline [cytosol] + 0.000223 Pyridoxal 5'-phosphate [cytosol] + 0.000223 Riboflavin [cytosol] + 0.215792 L-Serine [cytosol] + 0.000223 Siroheme [cytosol] + 0.004338 Sulfate [cytosol] + 0.000223 5,6,7,8-Tetrahydrofolate [cytosol] + 0.000223 Thiamine diphosphate [cytosol] + 0.253687 L-Threonine [cytosol] + 0.056843 L-Tryptophan [cytosol] + 0.137896 L-Tyrosine [cytosol] + 5.5e-05 Undecaprenyl diphosphate [cytosol] + 0.144104 UTP [cytosol] + 0.423162 L-Valine [cytosol] + 0.000341 Zinc [cytosol] → 53.95 ADP [cytosol] + 53.95 H+ [cytosol] + 53.9457 Phosphate [cytosol] + 0.773903 Diphosphate [cytosol] | several | - | - | -
tetradecenoyl coa cis trans isomerization | Tetradecenoyl-CoA (n-C14:1CoA) → trans-Tetradec-2-enoyl-CoA | cytosol | - | ECED1_4548 | -
adenylate kinase | ATP + dAMP ⇌ ADP + dADP | cytosol | - | ECED1_0497 | -
rxn12147 | D-2,3-Diketo 4-deoxy-epi-inositol + H2O → 2d5kg c + H+ | cytosol | - | ECED1_0314 | -
rxn12146 | 2d5kg c → 2-Deoxy-5-keto-D-gluconic acid | cytosol | - | ECED1_0299 | -

Genes: ECED1_3352, ECED1_4924, ECED1_3014, ECED1_4466, ECED1_0603, ECED1_1208, ECED1_4296, ECED1_1853, ECED1_0813, ECED1_4291, ECED1_0344, ECED1_0345, ECED1_0346, ECED1_0406, ECED1_1847, ECED1_5105, ECED1_0666, ECED1_4626, ECED1_3354, ECED1_1912, ECED1_4548, ECED1_4260, ECED1_0497, ECED1_0299, ECED1_0314